One subsystem of blankName (saracardoso/Metabolic_Models), a genome-scale metabolic model of Homo sapiens: 62 reactions and 22 genes.

- H2O + palmitoyl-CoA => CoA + H+ + palmitate in the peroxisome. MAR00709 (EC 3.1.2.2, 3.1.2.22), encoded by ACOT7 or ACOT2 or PPT1 or BAAT or ACOT4 or ACOT1 or ACOT6 or PPT2 or EGFL8. PMID 10092594, 6151837. Closed in the default model.
- dodecanoyl-[ACP] + H2O => [ACP] + H+ + lauric acid in the cytosol. MAR02172 (EC 3.1.2.14, 3.1.2.21), encoded by OLAH or FASN.
- [ACP] + acetyl-CoA => acetyl-[ACP] + CoA in the cytosol. MAR02150 (EC 2.3.1.85), encoded by FASN. PMID 11750882, 4452359, 6137188, 7567999, 7834997, 8962082.
- [ACP] + malonyl-CoA => CoA + malonyl-[ACP] in the cytosol. MAR02151 (EC 2.3.1.85, 2.3.1.39), encoded by MCAT or FASN. PMID 11750882, 12882974, 4452359, 6137188, 7567999, 7834997, 8962082.
- H+ + hexadecanoyl-[ACP] + malonyl-[ACP] => [ACP] + CO2 + 3-Oxostearoyl-ACP in the cytosol. 3-Oxoacyl-Acp Synthase, Mitochondrial Polyunsaturated Fatty Acid Biosynthesis (EC 2.3.1.85), encoded by OXSM. PMID 11750882, 4452359, 6137188, 7567999, 7834997, 8962082.
- H+ + NADPH + 3-Oxostearoyl-ACP => NADP+ + 3-Hydroxystearoyl-ACP in the cytosol. Fatty Acid Synthase Polyunsaturated Fatty Acid Biosynthesis (EC 2.3.1.85), encoded by FASN. PMID 11750882, 4452359, 6137188, 7567999, 7834997, 8962082.
- 3-Hydroxystearoyl-ACP => H2O + (2E)-Octadecenoyl-ACP in the cytosol. Fatty Acid Synthase Polyunsaturated Fatty Acid Biosynthesis (EC 2.3.1.85), encoded by FASN. PMID 7567999.
- H+ + NADPH + (2E)-Octadecenoyl-ACP => NADP+ + Stearoyl-ACP in the cytosol. Fatty Acid Synthase Polyunsaturated Fatty Acid Biosynthesis (EC 2.3.1.85), encoded by FASN. PMID 7567999.
- H2O + Stearoyl-ACP => [ACP] + H+ + stearate in the cytosol. Oleoyl-Acp Hydrolase (EC 2.3.1.85), encoded by OLAH. PMID 7567999.
- H2O + tetradecanoyl-[ACP] => [ACP] + H+ + myristic acid in the cytosol. MAR02177 (EC 3.1.2.14, 2.3.1.85), encoded by OLAH or FASN.
- H2O + hexadecanoyl-[ACP] => [ACP] + H+ + palmitate in the cytosol. MAR02182 (EC 3.1.2.14, 2.3.1.85), encoded by OLAH or FASN. PMID 7567999.
- 3 H+ + malonyl-CoA + 2 NADPH + palmitate => CO2 + CoA + H2O + 2 NADP+ + stearate in the cytosol. Fas180 (EC 2.7.1.91), no gene assigned. PMID 22041191. Closed in the default model.
- H2O + tridecanoyl-[ACP] => [ACP] + H+ + tridecylic acid in the cytosol. MAR02248 (EC 3.1.2.14, 2.3.1.85), encoded by OLAH or FASN.
- H2O + pentadecanoyl-[ACP] => [ACP] + H+ + pentadecylic acid in the cytosol. MAR02253 (EC 3.1.2.14, 2.3.1.85), encoded by OLAH or FASN.
- H2O + heptadecanoyl-[ACP] => [ACP] + H+ + margaric acid in the cytosol. MAR02258 (EC 3.1.2.14, 2.3.1.85), encoded by OLAH or FASN.
- H+ + linolenoyl-CoA + NADH + O2 => (6Z,9Z,12Z,15Z)-octadecatetraenoyl-CoA + 2 H2O + NAD+ in the cytosol. Fatty Acyl Coenzyme A Desaturase (N-C18:2CoA -> N-C18:3CoA) (EC 1.14.19.1), encoded by FADS2. Closed in the default model.
- (6Z,9Z,12Z,15Z)-octadecatetraenoyl-CoA + 5 H+ + malonyl-CoA + 4 NADPH + O2 => (8Z,11Z,14Z,17Z)-eicosatetraenoyl-CoA + CO2 + CoA + 3 H2O + 4 NADP+ in the cytosol. Fatty-Acyl Coenzyme A Elongation (N-C20:4CoA) (EC 2.3.1.86), encoded by ELOVL5 or ELOVL4 or ELOVL6 or ELOVL2. PMID 11138005, 15189125. Closed in the default model.
- (8Z,11Z,14Z,17Z)-eicosatetraenoyl-CoA + H+ + NADH + O2 => (5Z,8Z,11Z,14Z,17Z)-eicosapentaenoyl-CoA + 2 H2O + NAD+ in the cytosol. Fatty Acyl Coenzyme A Desaturase (N-C20:4CoA -> N-C20:5CoA) (EC 1.14.19.1), encoded by FADS1. Closed in the default model.
- (5Z,8Z,11Z,14Z,17Z)-eicosapentaenoyl-CoA + 5 H+ + malonyl-CoA + 4 NADPH + O2 => (7Z,10Z,13Z,16Z,19Z)-docosapentaenoyl-CoA + CO2 + CoA + 3 H2O + 4 NADP+ in the cytosol. Fatty-Acyl Coenzyme A Elongation (N-C20:5CoA) (EC 2.3.1.86), encoded by ELOVL5 or ELOVL4 or ELOVL6 or ELOVL2. PMID 11138005, 15189125. Closed in the default model.
- H+ + linoleoyl-CoA + NADH + O2 => gamma-linolenoyl-CoA + 2 H2O + NAD+ in the cytosol. Fatty Acyl Coenzyme A Desaturase (N-C18:2CoA -> N-C18:3CoA) (EC 1.14.99.25), encoded by FADS2 or FADS1. Closed in the default model.
- gamma-linolenoyl-CoA + 5 H+ + malonyl-CoA + 4 NADPH + O2 => CO2 + CoA + dihomo-gamma-linolenoyl-CoA + 3 H2O + 4 NADP+ in the cytosol. Fatty-Acyl Coenzyme A Elongation (N-C18:3CoA) (EC 2.3.1.86), encoded by ELOVL5 or ELOVL4 or ELOVL6 or ELOVL2. PMID 11138005, 15189125. Closed in the default model.
- dihomo-gamma-linolenoyl-CoA + H+ + NADH + O2 => arachidonyl-CoA + 2 H2O + NAD+ in the cytosol. Fatty Acyl Coenzyme A Desaturase (N-C20:3CoA -> N-C20:4CoA) (EC 1.14.19.1), encoded by FADS1. Closed in the default model.
- arachidonyl-CoA + 5 H+ + malonyl-CoA + 4 NADPH + O2 => (7Z,10Z,13Z,16Z)-docosatetraenoyl-CoA + CO2 + CoA + 3 H2O + 4 NADP+ in the cytosol. Fatty-Acyl Coenzyme A Elongation (N-C20:4CoA) (EC 2.3.1.86), encoded by ELOVL5 or ELOVL4 or ELOVL6 or ELOVL2. PMID 11138005, 15189125. Closed in the default model.
- H+ + NADH + O2 + (7Z,10Z,13Z,16Z)-docosatetraenoyl-CoA => (4Z,7Z,10Z,13Z,16Z)-docosapentaenoyl-CoA + 2 H2O + NAD+ in the peroxisome. Fatty Acyl Coenzyme A Desaturase (N-C22:4CoA -> N-C22:5CoA) (EC 1.14.19.1), no gene assigned.
- H+ + NADH + O2 + (7Z,10Z,13Z,16Z,19Z)-docosapentaenoyl-CoA => (4Z,7Z,10Z,13Z,16Z,19Z)-docosahexaenoyl-CoA + 2 H2O + NAD+ in the peroxisome. Fatty Acyl Coenzyme A Desaturase (N-C22:5CoA -> N-C22:6CoA) (EC 1.14.19.1), no gene assigned.
- acetyl-CoA + 9 H+ + 3 malonyl-CoA + 6 NADPH => 3 CO2 + 3 CoA + 3 H2O + 6 NADP+ + octanoyl-CoA in the cytosol. Fatty Acyl Coenzyme A Synthase (N-C8:0CoA), Lumped Reaction (EC 2.3.1.86), encoded by FASN. PMID 11756679, 15507492, 2669958.
- 3 H+ + malonyl-CoA + 2 NADPH + octanoyl-CoA => CO2 + CoA + decanoyl-CoA + H2O + 2 NADP+ in the cytosol. Fatty Acyl Coenzyme A Synthase (N-C10:0CoA) (EC 2.3.1.86), no gene assigned. PMID 11756679, 15507492, 2669958. Closed in the default model.
- decanoyl-CoA + 3 H+ + malonyl-CoA + 2 NADPH => CO2 + CoA + H2O + lauroyl-CoA + 2 NADP+ in the cytosol. Fatty-Acyl Coenzyme A Synthase (N-C12:0CoA) (EC 2.3.1.86), no gene assigned. PMID 11756679, 15507492. Closed in the default model.
- 3 H+ + lauroyl-CoA + malonyl-CoA + 2 NADPH => CO2 + CoA + H2O + myristoyl-CoA + 2 NADP+ in the cytosol. Fatty-Acyl Coenzyme A Synthase (N-C14:0CoA) (EC 2.3.1.86), no gene assigned. PMID 11756679, 15507492, 2669958. Closed in the default model.
- 3 H+ + malonyl-CoA + myristoyl-CoA + 2 NADPH => CO2 + CoA + H2O + 2 NADP+ + palmitoyl-CoA in the cytosol. Fatty-Acyl Coenzyme A Synthase (N-C16:0CoA) (EC 2.3.1.86), no gene assigned. PMID 11756679, 15507492, 2669958. Closed in the default model.
- H+ + NADH + O2 + palmitoyl-CoA => 2 H2O + NAD+ + palmitoleoyl-CoA in the cytosol. Palmitoyl Coenzyme A Desaturase (N-C16:0CoA -> N-C16:1CoA) (EC 1.14.19.1), encoded by SCD. PMID 14967823. Closed in the default model.
- H+ + malonyl-CoA + palmitoleoyl-CoA => CO2 + CoA + 3-Oxo-Cis-9-Octadecenoyl Coenzyme A in the cytosol. RE3241C (EC 2.3.1.16), encoded by ELOVL5 or ELOVL4 or ELOVL6 or ELOVL2. PMID 10970790. Closed in the default model.
- H+ + NADPH + 3-Oxo-Cis-9-Octadecenoyl Coenzyme A => NADP+ + 3(S)-Hydroxy-Cis-9-Octadecenoyl Coenzyme A in the cytosol. RE3242C (EC 2.3.1.16), no gene assigned. PMID 10970790. Closed in the default model.
- 3(S)-Hydroxy-Cis-9-Octadecenoyl Coenzyme A => H2O + Trans,Cis-2,9-Octadecadienoyl Coenzyme A in the cytosol. RE3243C (EC 4.2.1.17), no gene assigned. PMID 10970790, 11567032, 2114179. Closed in the default model.
- H+ + NADPH + Trans,Cis-2,9-Octadecadienoyl Coenzyme A => NADP+ + oleoyl-CoA in the cytosol. RE3244C (EC 5.1.99.4), no gene assigned. PMID 10970790. Closed in the default model.
- H+ + NADH + O2 + oleoyl-CoA => (6Z,9Z)-octadecadienoyl-CoA + 2 H2O + NAD+ in the cytosol. Fatty Acyl Coenzyme A Desaturase (N-C18:1CoA -> N-C18:2CoA) (EC 1.14.99.25), encoded by FADS2.
- 3 H+ + malonyl-CoA + 2 NADPH + palmitoyl-CoA => CO2 + CoA + H2O + 2 NADP+ + stearoyl-CoA in the cytosol. Fatty-Acyl Coenzyme A Synthase (N-C18:0CoA) (EC 2.3.1.86), no gene assigned. PMID 11756679, 15507492, 2669958. Closed in the default model.
- H+ + NADH + O2 + stearoyl-CoA => 2 H2O + NAD+ + oleoyl-CoA in the cytosol. Stearoyl Coenzyme A Desaturase (N-C18:0CoA -> N-C18:1CoA) (EC 1.14.19.1), encoded by SCD. PMID 14967823. Closed in the default model.
- H+ + NADH + O2 + stearoyl-CoA => 2 H2O + NAD+ + 11-Octadecenoyl Coenzyme A in the cytosol. Stearoyl Coenzyme A Desaturase (N-C18:0CoA -> N-C18:1CoA) (EC 1.14.19.1), encoded by SCD. PMID 14967823.
- H+ + NADH + O2 + 11-Octadecenoyl Coenzyme A => (6Z,9Z)-octadecadienoyl-CoA + 2 H2O + NAD+ in the cytosol. Fatty Acyl Coenzyme A Desaturase (N-C18:1CoA -> N-C18:2CoA) (EC 1.14.19.1), encoded by FADS2. Closed in the default model.
- H+ + NADH + O2 + stearoyl-CoA => (2E)-octadecenoyl-CoA + 2 H2O + NAD+ in the cytosol. Stearoyl Coenzyme A Desaturase (N-C18:0CoA -> N-C18:1CoA) (EC 1.14.19.1), encoded by SCD. PMID 14967823. Closed in the default model.
- (2E)-octadecenoyl-CoA + H+ + NADH + O2 => (6Z,9Z)-octadecadienoyl-CoA + 2 H2O + NAD+ in the cytosol. Fatty Acyl Coenzyme A Desaturase (N-C18:1CoA -> N-C18:2CoA) (EC 1.14.99.25), encoded by FADS2. Closed in the default model.
- H+ + myristoyl-CoA + NADH + O2 => 2 H2O + NAD+ + Tetradecenoyl Coenzyme A (N-C14:1) in the cytosol. Desaturation of Myristic Acid to 9-Tetradecenoic Acid (EC 1.14.19.1), encoded by FADS2. Closed in the default model.
- acetyl-CoA + 20 H+ + 7 malonyl-CoA + 14 NADPH => 7 CO2 + 8 CoA + 6 H2O + 14 NADP+ + palmitate in the cytosol. B-Ketoacyl Synthetase (Palmitate, N-C16:0) (EC 2.3.1.85), no gene assigned. PMID 11756679, 15507492, 2669958. Closed in the default model.
- HMA + NADP+ => 3-oxotetradecanoyl-[ACP] + H+ + NADPH in the cytosol. (3R)-3-Hydroxytetradecanoyl-[Acyl-Carrier-Protein]:NADP+ Oxidoreductase Fatty Acid Biosynthesis (EC 2.3.1.85), encoded by FASN. PMID 11750882, 4452359, 6137188, 7567999, 7834997, 8962082.
- H+ + malonyl-CoA + eicosanoyl-CoA => CO2 + CoA + 3-oxodocosanoyl-CoA in the extracellular. RE0569E, encoded by LOXL2. PMID 10479480.
- H+ + malonyl-CoA + palmitoleoyl-CoA => CO2 + CoA + 3-Oxo-Cis-9-Octadecenoyl Coenzyme A in the endoplasmic reticulum. RE3241R (EC 2.3.1.16), encoded by ELOVL5 or ELOVL1 or ELOVL6 or ELOVL2. PMID 10970790.
- H+ + NADPH + 3-Oxo-Cis-9-Octadecenoyl Coenzyme A <=> NADP+ + 3(S)-Hydroxy-Cis-9-Octadecenoyl Coenzyme A in the endoplasmic reticulum. RE3242R (EC 4.2.1.17), encoded by ELOVL1. PMID 10970790.
- 3(S)-Hydroxy-Cis-9-Octadecenoyl Coenzyme A <=> H2O + Trans,Cis-2,9-Octadecadienoyl Coenzyme A in the endoplasmic reticulum. RE3243R (EC 4.2.1.17), encoded by ELOVL1. PMID 10970790, 11567032, 2114179.
- H+ + NADPH + Trans,Cis-2,9-Octadecadienoyl Coenzyme A <=> NADP+ + oleoyl-CoA in the endoplasmic reticulum. RE3244R, encoded by ELOVL1. PMID 10970790.
- H+ + malonyl-CoA + oleoyl-CoA => CO2 + CoA + 3-oxo-11-cis-eicosenoyl-CoA in the endoplasmic reticulum. RE3224R, encoded by ELOVL5 or ELOVL1 or ELOVL6 or ELOVL2. PMID 10970790.
- H+ + NADPH + 3-oxo-11-cis-eicosenoyl-CoA <=> NADP+ + 3(S)-hydroxy-11-cis-eicosenoyl-CoA in the endoplasmic reticulum. RE3227R, encoded by ELOVL1. PMID 10970790.
- 3(S)-hydroxy-11-cis-eicosenoyl-CoA <=> H2O + trans,cis-2,11-eicosadienoyl-CoA in the endoplasmic reticulum. RE3228R, encoded by ELOVL1. PMID 10970790.
- H+ + NADPH + trans,cis-2,11-eicosadienoyl-CoA <=> (11Z)-eicosenoyl-CoA + NADP+ in the endoplasmic reticulum. RE3229R, encoded by ELOVL1. PMID 10970790.
- (11Z)-eicosenoyl-CoA + H+ + malonyl-CoA => CO2 + CoA + 3-oxo-13cis-docosenoyl-CoA in the endoplasmic reticulum. RE3225R, encoded by ELOVL5 or ELOVL1 or ELOVL6 or ELOVL2. PMID 10970790.
- H+ + NADPH + 3-oxo-13cis-docosenoyl-CoA <=> NADP+ + 3(S)-hydroxy-13-cis-docosenoyl-CoA in the endoplasmic reticulum. RE3230R, encoded by ELOVL1. PMID 10970790.
- 3(S)-hydroxy-13-cis-docosenoyl-CoA <=> H2O + trans,cis-2,13-docosadienoyl-CoA in the endoplasmic reticulum. RE3231R, encoded by ELOVL1. PMID 10970790.
- H+ + NADPH + trans,cis-2,13-docosadienoyl-CoA <=> (13Z)-docosenoyl-CoA + NADP+ in the endoplasmic reticulum. RE3232R, encoded by ELOVL1. PMID 10970790.
- (13Z)-docosenoyl-CoA + H+ + malonyl-CoA => CO2 + CoA + 3-oxo-cis-15-tetracosaenoyl-CoA in the endoplasmic reticulum. RE3226R, encoded by ELOVL5 or ELOVL1 or ELOVL6 or ELOVL2. PMID 10970790.
- H+ + NADPH + 3-oxo-cis-15-tetracosaenoyl-CoA <=> NADP+ + 3(S)-hydroxy-cis-15-tetracosaenoyl-CoA in the endoplasmic reticulum. RE3234R (EC 1.1.1.35), encoded by ELOVL1. PMID 10970790.
- 3(S)-hydroxy-cis-15-tetracosaenoyl-CoA <=> H2O + trans,cis-2,15-tetracosadienoyl-CoA in the endoplasmic reticulum. RE3235R (EC 1.1.1.35), encoded by ELOVL1. PMID 10970790.
- H+ + NADPH + trans,cis-2,15-tetracosadienoyl-CoA <=> (15Z)-tetracosenoyl-CoA + NADP+ in the endoplasmic reticulum. RE3236R, encoded by ELOVL1. PMID 10970790.

Subsystem: Fatty acid biosynthesis